SR (SysBioChalmers/EnzymeConstrained_humanModels): Beta oxidation of phytanic acid (peroxisomal)
Organism: Homo sapiens
19 reactions and 18 genes.

1. HMR_3480, EC 6.2.1.24
   AMP + phytanoyl-CoA + PPi ⇌ ATP + CoA + phytanic acid  (cytosol)
   Genes: SLC27A2
   Evidence: PMID 11356164

2. HMR_3482, EC 6.2.1.24
   AMP + phytanoyl-CoA + PPi ⇌ ATP + CoA + phytanic acid  (peroxisome)
   Genes: SLC27A2
   Evidence: PMID 11356164, 10198260

3. HMR_3484, EC 1.14.11.18
   AKG + O2 + phytanoyl-CoA → 2-hydroxyphytanoyl-CoA + CO2 + succinate  (peroxisome)
   Genes: PHYH
   Evidence: PMID 8954107, 16186124, 11555634

4. HMR_3486, EC 4.1.-.-
   2-hydroxyphytanoyl-CoA → 2(S)-pristanal + formyl-CoA  (peroxisome)
   Genes: HACL1
   Evidence: PMID 10468558, 9166898

5. HMR_3488, EC 1.14.11.18
   2(S)-pristanal + H2O + NAD+ → (2R,6S,10S)-pristanate + 2 H+ + NADH  (peroxisome)
   Genes: PHYH
   Evidence: PMID 9662422, 11356164

6. HMR_3489, EC 6.2.1.3
   (2R,6S,10S)-pristanate + ATP + CoA ⇌ (2S)-pristanoyl-CoA + AMP + PPi  (peroxisome)
   Genes: ACSL4 or ACOT2 or ACSL3 or SLC27A2 or ACSL1 or ACSL5
   Evidence: PMID 11356164

7. Alpha-Methylacyl Coenzyme A Racemase, EC 5.1.99.4
   (2R)-pristanoyl-CoA ⇌ (2S)-pristanoyl-CoA  (peroxisome)
   Genes: AMACR
   Evidence: PMID 11060344, 11060359, 7649182

8. HMR_3498, EC 1.3.3.6
   (2S)-pristanoyl-CoA + O2 → H2O2 + trans-2,3-dehydropristanoyl-CoA  (peroxisome)
   Genes: ACOX3 or ACOX1
   Evidence: PMID 11356164, 9271077, 8387517, 8943006, 15599942

9. HMR_3501, EC 4.2.1.17
   H2O + trans-2,3-dehydropristanoyl-CoA → 3-hydroxypristanoyl-CoA  (peroxisome)
   Genes: HADHA and EHHADH and ECI1 and ECI2
   Evidence: PMID 11060359, 16385454, 8902629, 9089413

10. HMR_3503, EC 1.1.1.35, 1.1.1.211
   3-hydroxypristanoyl-CoA + NAD+ → 3-ketopristanoyl-CoA + H+ + NADH  (peroxisome)
   Genes: ACAA1 and EHHADH and HSD17B4
   Evidence: PMID 11060359, 16385454, 8902629, 9089413

11. HMR_3493, EC 6.2.1.-
   (2R)-pristanoyl-CoA + AMP + PPi ⇌ ATP + CoA + pristanic acid  (peroxisome)
   Genes: SLC27A2
   Evidence: PMID 11356164, 10198260

12. HMR_3506, EC 1.3.3.6
   4,8,12-trimethyltridecanoyl-CoA + O2 → (4R,8R,12R)-trimethyl-(2E)-tridecenoyl-CoA + H2O2  (peroxisome)
   Genes: ACOX3 or ACOX1
   Evidence: PMID 11356164, 9271077, 9469587

13. HMR_3508, EC 4.2.1.17
   (4R,8R,12R)-trimethyl-(2E)-tridecenoyl-CoA + H2O → 3(R)-hydroxy-(4R,8R,12R)-trimethyl-tridecanoyl-CoA  (peroxisome)
   Genes: HADHA and EHHADH and ECI1 and ECI2
   Evidence: PMID 11060359

14. HMR_3509, EC 1.1.1.35, 1.1.1.211
   3(R)-hydroxy-(4R,8R,12R)-trimethyl-tridecanoyl-CoA + NAD+ → 3-oxo-(4R,8R,12R)-trimethyl-tridecanoyl-CoA + H+ + NADH  (peroxisome)
   Genes: ACAA1 and EHHADH and HSD17B4
   Evidence: PMID 11060359

15. HMR_3510, EC 2.3.1.16
   3-oxo-(4R,8R,12R)-trimethyl-tridecanoyl-CoA + CoA → (2R,6R,10R)-trimethyl-hendecanoyl-CoA + acetyl-CoA  (peroxisome)
   Genes: ACAA1 and MYO5B
   Evidence: PMID 11060359

16. HMR_3511, EC 5.1.99.4
   (2R,6R,10R)-trimethyl-hendecanoyl-CoA → (2S,6R,10R)-trimethyl-hendecanoyl-CoA  (peroxisome)
   Genes: AMACR
   Evidence: PMID 11060359

17. HMR_3512, EC 1.3.3.6
   (2S,6R,10R)-trimethyl-hendecanoyl-CoA + O2 → (2S,6R,10R)-trimethyl-(2E)-hendecenoyl-CoA + H2O2  (peroxisome)
   Genes: ACOX3 or ACOX1
   Evidence: PMID 11356164, 9271077

18. HMR_3513, EC 4.2.1.17
   (2S,6R,10R)-trimethyl-(2E)-hendecenoyl-CoA + H2O → 3(R)-hydroxy-(2S,6R,10)-trimethyl-hendecanoyl-CoA  (peroxisome)
   Genes: HADHA and EHHADH and ECI1 and ECI2
   Evidence: PMID 11060359

19. HMR_3514, EC 1.1.1.35, 1.1.1.211
   3(R)-hydroxy-(2S,6R,10)-trimethyl-hendecanoyl-CoA + NAD+ → 3-oxo-(2S,6R,10R)-trimethyl-hendecanoyl-CoA + H+ + NADH  (peroxisome)
   Genes: ACAA1 and EHHADH and HSD17B4
   Evidence: PMID 11060359

Genes: SLC27A2, PHYH, HACL1, ACSL4, ACOT2, ACSL3, ACSL1, ACSL5, AMACR, ACOX3, ACOX1, HADHA, EHHADH, ECI1, ECI2, ACAA1, HSD17B4, MYO5B